Triacylglycerol Degradation TG(18:1(11Z)/18:1(9Z)/18:0) (SMP0012925, PW013788)

Organism: Arabidopsis thaliana
Category: Metabolite Pathway / Metabolic

Summary
In higher plants, the primary seed storage reserve is triacylglycerol rather than carbohydrates. Thus, triacylglycerol degradation is an important pathway from which plants obtain energy for growth. First, triacylglycerol lipase, an enzyme localized to the oil body (storage vacuole) membrane, catalyzes the conversion of a triglyceride into a 1,2-diglyceride. Second, the predicted enzyme diglyceride lipase (coloured orange in the image) is theorized to catalyze the conversion of a 1,2-diglyceride iinto a 2-acylglycerol. Third, a 2-acylglycerol is spontaneously converted into a 1-monoglyceride. Fourth, acylhydrolase catalyzes the conversion of a 1-monoglyceride into glycerol. Fifth, glycerol kinase catalyzes the conversion of glycerol into glycerol 3-phosphate. Sixth, glycerol-3-phosphate dehydrogenase (coloured dark green in the image), localized to the mitochondrial inner membrane, catalyzes the conversion of glycerol 3-phosphate into glycerone phosphate.

Steps
1. Water + TG(18:1(11Z)/18:1(9Z)/18:0) => DG(18:1(11Z)/18:1(9Z)/0:0) + Stearic acid + Hydrogen Ion; enzyme: triacylglycerol lipase (SDP1); EC 3.1.1.3
2. Water + DG(18:1(11Z)/18:1(9Z)/0:0) => MG(0:0/18:1(9Z)/0:0) + Hydrogen Ion + cis-Vaccenic acid; enzyme: diglyceride lipase (?); EC 3.1.1.34/3.1.1.79
3. MG(0:0/18:1(9Z)/0:0) => MG(18:1(9Z)/0:0/0:0); spontaneous
4. Water + MG(18:1(9Z)/0:0/0:0) => Glycerol + Oleic acid + Hydrogen Ion; enzyme: acylhydrolase (DSEL); EC 3.1.1.23
5. Glycerol + Adenosine triphosphate <=> Adenosine diphosphate + Hydrogen Ion + Glycerol 3-phosphate; enzyme: glycerol kinase (NHO1); EC 2.7.1.30
6. Transport: Glycerol 3-phosphate [Cytosol] => Glycerol 3-phosphate [Mitochondrial Inner Membrane]; transporter: glycerol 3-phosphate transporter (?)
7. Glycerol 3-phosphate + an electron-transfer quinone => Glycerone phosphate + electron-transfer quinol; enzyme: glycerol-3-phosphate dehydrogenase (SDP6); EC 1.1.5.3

Linked pathways
diacylglycerol and triacylglycerol biosynthesis via TG(18:1(11Z)/18:1(9Z)/18:0)

Proteins
glycerol kinase (NHO1, Q9M8L4); acylhydrolase (DSEL, O49523); glycerol 3-phosphate transporter (?, Z0Z000); glycerol-3-phosphate dehydrogenase (SDP6, Q9SS48); diglyceride lipase (?, Z0Z000); triacylglycerol lipase (SDP1, Q9LZA6)

Metabolites
Adenosine diphosphate; Adenosine triphosphate; DG(18:1(11Z)/18:1(9Z)/0:0); Glycerol; Glycerol 3-phosphate; Glycerone phosphate; Hydrogen Ion; MG(0:0/18:1(9Z)/0:0); MG(18:1(9Z)/0:0/0:0); Oleic acid; Stearic acid; TG(18:1(11Z)/18:1(9Z)/18:0); Water; an electron-transfer quinone; cis-Vaccenic acid; electron-transfer quinol

References
PMID 22303259, PMID 21477884, PMID 14756771, PMID 12586344, PMID 11130712, PMID 27862469, PMID 11130713